Path2Models BMID000000141170: Biosynthesis of unsaturated fatty acids
Organism: Vibrio parahaemolyticus serotype O3:K6 (strain RIMD 2210633)
12 reactions and 21 genes.
The model assigns no subsystems; reactions are grouped by the KEGG pathway of their KEGG reaction, so a group may be only a fragment of its pathway. Arrows are two-way because the pipeline did not curate directions.

- H2O + (2E)-Octadecenoyl-[acp] <=> 3-Hydroxyoctadecanoyl-[acp] in the intracellular. R07764 (EC 4.2.1.134), encoded by fabZ.
- H(+) + 3-Oxostearoyl-[acp] + NADPH <=> 3-Hydroxyoctadecanoyl-[acp] + NADP(+) in the intracellular. R07763 (EC 1.1.1.100), encoded by fabG or fabG or VP_RS18210 or VP_RS20520 or VP_RS21415.
- H(+) + 3-oxooctadecanoyl-CoA(4-) + NADPH <=> 3-hydroxyoctadecanoyl-CoA(4-) + NADP(+) in the intracellular. R07759 (EC 1.1.1.-, 1.1.1.211, 1.1.1.330), encoded by fabG or fabG or VP_RS18210 or VP_RS20520 or VP_RS21415.
- H2O + trans-2-octadecenoyl-CoA(4-) <=> 3-hydroxyoctadecanoyl-CoA(4-) in the intracellular. R07760 (EC 4.2.1.-, 4.2.1.134, 4.2.1.17, 4.2.1.74), no gene assigned.
- CO(2) + 3-Oxostearoyl-[acp] + holo-[acyl-carrier protein] <=> carboxyacetyl-[acyl-carrier protein] + palmitoyl-[acyl-carrier protein] in the intracellular. R07762 (EC 2.3.1.179, 2.3.1.199, 2.3.1.41), encoded by VP_RS04290 or fabF or VP_RS04305 or fabB.
- H2O + (2E,6Z,9Z,12Z,15Z,18Z)-Tetracosahexa-2,6,9,12,15,18-enoyl-CoA <=> (6Z,9Z,12Z,15Z,18Z)-3-Hydroxytetracosapenta-6,9,12,15,18-enoyl-CoA in the intracellular. R07951 (EC 4.2.1.-), encoded by fadB or fadJ.
- H2O + palmitoyl-CoA <=> H(+) + palmitate + CoA in the intracellular. Palmitoyl-CoA hydrolase (EC 3.1.2.2, 3.1.2.22), encoded by yciA or tesB or VP_RS19355 or VP_RS01695 or fadD or VP_RS09555 or VP_RS20690 or MetaCyc_GHK4_4637_MONOMER or MetaCyc_GHK4_972_MONOMER.
- H2O + stearoyl-CoA(4-) <=> H(+) + CoA + stearate in the intracellular. Stearoyl-CoA hydrolase (EC 3.1.2.2, 3.1.2.20), encoded by tesB or VP_RS19355.
- Oleoyl-[acyl-carrier protein] + 2 H2O + an oxidized electron acceptor <=> Octadecanoyl-[acyl-carrier protein] + AH2 + dioxygen in the intracellular. Acyl-[acyl-carrier-protein],hydrogen-donor:oxygen oxidoreductase (EC 1.14.19.2), encoded by VP_RS18575.
- 2 H(+) + 2 ferrocytochrome b5 + stearoyl-CoA(4-) + dioxygen <=> 2 ferricytochrome b5 + 2 H2O + oleoyl-CoA(4-) in the intracellular. steroyl-CoA,hydrogen-donor:oxygen oxidoreductase (EC 1.14.19.1), encoded by VP_RS18575.
- H2O + oleoyl-CoA(4-) <=> H(+) + CoA + oleate in the intracellular. Oleoyl-CoA hydrolase (EC 3.1.2.-, 3.1.2.2, 3.1.2.20), encoded by tesB or VP_RS19355.
- H2O + (2E,6Z,9Z,12Z,15Z,18Z,21Z)-Tetracosahepta-2,6,9,12,15,18,21-enoyl- CoA <=> (6Z,9Z,12Z,15Z,18Z,21Z)-3-Hydroxytetracosahexa-6,9,12,15,18,21- enoyl-CoA in the intracellular. R07935 (EC 4.2.1.-, 4.2.1.74), encoded by fadB or fadJ.